A KEGG organism pathway
Organism: Chryseobacterium sp. (Prokaryotes > Bacteria > Bacteroidota > Chryseobacterium)
Derived from the reference map by orthology, which does not show that the pathway is active here.

## Reactions
* 3-[(3aS,4S,5R,7aS)-5-Hydroxy-7a-methyl-1-oxooctahydro-1H-inden-4-yl]-3-oxopropanoyl-CoA => Acetyl-CoA + (3aS,4S,5R,7aS)-5-Hydroxy-7a-methyl-1-oxooctahydro-1H-indene-4-carboxyl-CoA. 3-[(3aS,4S,5R,7aS)-5-Hydroxy-7a-methyl-1-oxooctahydro-1H-inden-4-yl]-3-oxopropanoyl-CoA + CoA <=> (3aS,4S,5R,7aS)-5-Hydroxy-7a-methyl-1-oxooctahydro-1H-indene-4-carboxyl-CoA + Acetyl-CoA (R13479, EC 2.3.1.16). Catalysed by acetyl-CoA acyltransferase: F7R58_06360.
* 9-Carboxy-6-methyl-3,7-dioxononanoyl-CoA => Acetyl-CoA + 7-Carboxy-4-methyl-5-oxoheptanoyl-CoA. 9-Carboxy-6-methyl-3,7-dioxononanoyl-CoA + CoA <=> 7-Carboxy-4-methyl-5-oxoheptanoyl-CoA + Acetyl-CoA (R13483, EC 2.3.1.16). Catalysed by acetyl-CoA acyltransferase: F7R58_06360.
* 3,24-Dioxocholest-4-en-26-oyl-CoA => Propanoyl-CoA + 3-Oxochol-4-en-24-oyl-CoA. 3,24-Dioxocholest-4-en-26-oyl-CoA + CoA <=> 3-Oxochol-4-en-24-oyl-CoA + Propanoyl-CoA (R13467, EC 2.3.1.16). Catalysed by acetyl-CoA acyltransferase: F7R58_06360.
* 3,22-Dioxochol-4-en-24-oyl-CoA => Acetyl-CoA + 3-Oxopregnene-20-carboxyl-CoA. 3,22-Dioxochol-4-en-24-oyl-CoA + CoA <=> 3-Oxopregnene-20-carboxyl-CoA + Acetyl-CoA (R13471, EC 2.3.1.16). Catalysed by acetyl-CoA acyltransferase: F7R58_06360.

## Compounds on the reference map, across all species
Pyruvate; Acetyl-CoA; Succinyl-CoA; Propanoyl-CoA; Cholesterol; Androstenedione; Propanal; Testosterone; Cholest-4-en-3-one; 5alpha-Androstane-3,17-dione; Dehydroepiandrosterone; 3,4-Dihydroxy-9,10-secoandrosta-1,3,5(10)-triene-9,17-dione; 3-Hydroxy-5,9,17-trioxo-4,5:9,10-disecoandrosta-1(10),2-dien-4-oate; 4-Hydroxy-2-oxohexanoic acid; Epiandrosterone; 2-Hydroxy-cis-hex-2,4-dienoate; 9alpha-Hydroxyandrosta-1,4-diene-3,17-dione; 3-Hydroxy-9,10-secoandrosta-1,3,5(10)-triene-9,17-dione; Androsta-1,4-diene-3,17-dione; 3-[(3aS,4S,7aS)-7a-Methyl-1,5-dioxo-octahydro-1H-inden-4-yl]propanoate; 5-Androstene-3,17-dione; 3-[(3aS,4S,7aS)-7a-Methyl-1,5-dioxo-octahydro-1H-inden-4-yl]propanoyl-CoA; (25R)-3-Oxocholest-4-en-26-oate; (25S)-3-Oxocholest-4-en-26-oyl-CoA; Delta4-Dafachronic acid; 3-Oxochol-4-en-24-oyl-CoA; 3-[(3aS,4S,5R,7aS)-5-Hydroxy-7a-methyl-1-oxooctahydro-1H-inden-4-yl]propanoyl-CoA; (2E)-3-[(3aS,4S,5R,7aS)-5-Hydroxy-7a-methyl-1-oxooctahydro-1H-inden-4-yl]prop-2-enoyl-CoA; 3-[(3aS,4S,5R,7aS)-5-Hydroxy-7a-methyl-1-oxooctahydro-1H-inden-4-yl]-3-hydroxypropanoyl-CoA; 3-[(3aS,4S,5R,7aS)-5-Hydroxy-7a-methyl-1-oxooctahydro-1H-inden-4-yl]-3-oxopropanoyl-CoA; (3aS,4S,5R,7aS)-5-Hydroxy-7a-methyl-1-oxooctahydro-1H-indene-4-carboxyl-CoA; (7aS)-7a-Methyl-1,5-dioxo-2,3,5,6,7,7a-hexahydro-1H-indene-4-carboxyl-CoA; 3-Oxocholest-4,24-dien-26-oyl-CoA; (25R)-3-Oxocholest-4-en-26-oyl-CoA; 24-Hydroxy-3-oxocholest-4-en-26-oyl-CoA; 3,24-Dioxocholest-4-en-26-oyl-CoA; 3-Oxochol-4,22-dien-24-oyl-CoA; (22S)-Hydroxy-3-oxochol-4-en-24-oyl-CoA; 3,22-Dioxochol-4-en-24-oyl-CoA; 3-Oxopregnene-20-carboxyl-CoA; 3-Oxo-4,17-pregnadiene-20-carboxyl-CoA; 17-Hydroxy-3-oxo-4-pregnene-20-carboxyl-CoA; (3R)-2-(2-carboxyethyl)-3-methyl-6-oxocyclohex-1-ene-1-carboxyl-CoA; 9-Carboxy-6-methyl-3,7-dioxononanoyl-CoA; 7-Carboxy-4-methyl-5-oxoheptanoyl-CoA; (2E)-7-Carboxy-4-methyl-5-oxohept-2-enoyl-CoA; 7-Carboxy-3-hydroxy-4-methyl-5-oxoheptanoyl-CoA; 7-Carboxy-4-methyl-3,5-dioxoheptanoyl-CoA; 5-Carboxy-2-methyl-3-oxopentanoyl-CoA

Name of this pathway: Steroid degradation - Chryseobacterium sp.
KEGG pathway chra00984
Class: Metabolism > Xenobiotics biodegradation and metabolism

## Related pathways
* Glycolysis / Gluconeogenesis; Citrate cycle (TCA cycle); Propanoate metabolism
